Arginine and proline metabolism in Firmicutes bacterium CAG:212 / [Clostridium] sp. 2789STDY5834871 (metagenomic species pangenome msp_0581)
Subsystem of Gut microbiome atlas model msp_0581, a genome-scale metabolic model of Firmicutes bacterium CAG:212 / [Clostridium] sp. 2789STDY5834871 (metagenomic species pangenome msp_0581). It holds 18 reactions.
The model file names no subsystems; reactions are grouped by the subsystem or pathway that their identifiers have in BiGG, VMH, KEGG or MetaCyc, so a group may be only a fragment of its pathway.

- L-Arginine + H+ -> CO2 + Agmatine in the cytosol. L-Arginine carboxy-lyase (EC 4.1.1.19), no gene assigned.
- H2O + N-Acetylornithine -> Acetate + Ornithine in the cytosol. N2-Acetyl-L-ornithine amidohydrolase (EC 3.5.1.14, 3.5.1.16), no gene assigned.
- Ornithine + H+ -> CO2 + Putrescine in the cytosol. L-Ornithine carboxy-lyase (EC 4.1.1.17), no gene assigned.
- Ornithine + Carbamoylphosphate -> Phosphate + 2 H+ + Citrulline in the cytosol. Carbamoyl-phosphate:L-ornithine carbamoyltransferase (EC 2.1.3.3), no gene assigned.
- 3 NADPH + 4 O2 + 2 L-Arginine + 3 H+ <-> 4 H2O + 3 NADP + 2 Citrulline + 2 NO in the cytosol. L-Arginine,NADPH:oxygen oxidoreductase (nitric-oxide-forming) (EC 1.14.13.39), no gene assigned.
- L-Glutamate + N-Acetylornithine <-> Ornithine + N-Acetyl-L-glutamate in the cytosol. N2-Acetyl-L-ornithine:L-glutamate N-acetyltransferase (EC 2.3.1.35), no gene assigned.
- ATP + H+ + N-Acetyl-L-glutamate <-> ADP + n-acetylglutamyl-phosphate in the cytosol. ATP:N-acetyl-L-glutamate 5-phosphotransferase (EC 2.7.2.8), no gene assigned.
- NADP + Phosphate + 2-Acetamido-5-oxopentanoate <-> NADPH + n-acetylglutamyl-phosphate in the cytosol. N-Acetyl-L-glutamate-5-semialdehyde:NADP+ 5-oxidoreductase (EC 1.2.1.38), no gene assigned.
- H2O + 2 H+ + N-Carbamoylputrescine -> CO2 + NH3 + Putrescine in the cytosol. N-Carbamoylputrescine amidohydrolase (EC 3.5.1.53), no gene assigned.
- NAD + L-Proline <-> NADH + H+ + 1-Pyrroline-5-carboxylate in the cytosol. L-Proline:NAD+ 5-oxidoreductase (EC 1.5.1.2), no gene assigned.
- NADP + L-Proline <-> NADPH + H+ + 1-Pyrroline-5-carboxylate in the cytosol. L-Proline:NADP+ 5-oxidoreductase (EC 1.5.1.2), no gene assigned.
- 2-Oxoglutarate + N-Acetylornithine <-> L-Glutamate + 2-Acetamido-5-oxopentanoate in the cytosol. N2-Acetyl-L-ornithine:2-oxoglutarate aminotransferase (EC 2.6.1.11), no gene assigned.
- ATP + L-Glutamate + H+ <-> ADP + L-Glutamyl 5-phosphate in the cytosol. ATP:L-glutamate 5-phosphotransferase (EC 2.7.2.11), no gene assigned.
- NADP + Phosphate + L-Glutamate5-semialdehyde <-> NADPH + L-Glutamyl 5-phosphate in the cytosol. L-Glutamate-5-semialdehyde:NADP+ 5-oxidoreductase (phosphorylationg) (EC 1.2.1.41), no gene assigned.
- Acetyl-CoA + L-Glutamate -> CoA + H+ + N-Acetyl-L-glutamate in the cytosol. Acetyl-CoA:L-glutamate N-acetyltransferase (EC 2.3.1.1), no gene assigned.
- NAD + trans-4-Hydroxy-L-proline <-> NADH + H+ + 3-Hydroxy-L-1-pyrroline-5-carboxylate in the cytosol. trans-4-Hydroxy-L-proline:NAD+ 5-oxidoreductase (EC 1.5.1.2, 1.5.1.12), no gene assigned.
- NADP + trans-4-Hydroxy-L-proline <-> NADPH + H+ + 3-Hydroxy-L-1-pyrroline-5-carboxylate in the cytosol. trans-4-Hydroxy-L-proline:NADP+ 5-oxidoreductase (EC 1.5.1.2, 1.5.1.12), no gene assigned.
- Carbamoylphosphate + N-Acetylornithine -> Phosphate + 2 H+ + N-Acetyl-L-citrulline in the cytosol. carbamoyl-phosphate:N2-acetyl-L-ornithine carbamoyltransferase (EC 2.1.3.9), no gene assigned.